Sulfur cycle - Streptococcus hillyeri
KEGG pathway shil01320
Organism: Streptococcus hillyeri (Prokaryotes > Bacteria > Bacilli > Streptococcus)
Genes are placed on KEGG's reference pathway by orthology. The organism may not use every step.
Only part of this genome's gene assignments is listed here.
Class: Pathway map

Reactions:
Hydrogen sulfide => L-Cysteine. O-Acetyl-L-serine + Hydrogen sulfide <=> L-Cysteine + Acetate (R00897, EC 2.5.1.47). Catalysed by cysteine synthase: cysK (AB6M99_08015).

Modules complete in this genome:
Cysteine biosynthesis, serine => cysteine (M00021)
